Glycerolipid metabolism in Dolosigranulum pigrum
Subsystem of 29394.0 (lanl/friendlyNets), a genome-scale metabolic model of Dolosigranulum pigrum. It holds 3 reactions and 4 genes.
The model file names no subsystems; reactions are grouped by the subsystem or pathway that their identifiers have in BiGG, VMH, KEGG or MetaCyc, so a group may be only a fragment of its pathway.

reaction | equation | compartment | EC | gene rule | PMID
rxn00615_c0: ATP:glycerol 3-phosphotransferase | Glycerol + ATP → ADP + H+ + Glycerol-3-phosphate | cytosol | 2.7.1.30 | WP_112788570.1 | -
rxn00763_c0: Glycerol:NAD+ oxidoreductase | NAD + Glycerol ⇌ NADH + H+ + D-Glyceraldehyde | cytosol | 1.1.1.-, 1.1.1.1, 1.1.1.21 | WP_112788048.1 or WP_112788351.1 | -
rxn01286_c0: D-Glyceraldehyde:NAD+ oxidoreductase | H2O + NAD + D-Glyceraldehyde → Glycerate + NADH + 2 H+ | cytosol | 1.2.1.3 | WP_112788282.1 | -

Genes: WP_112788570.1, WP_112788048.1, WP_112788351.1, WP_112788282.1